A KEGG organism pathway
Organism: Pyruvatibacter mobilis (Prokaryotes > Bacteria > Alphaproteobacteria > Pyruvatibacter) (part 1 of 2)
Projected from a reference pathway through KEGG orthologs, so not all of it need apply to this organism.

## Reaction sequence 1
Step 1: L-Aspartate <=> 4-Phospho-L-aspartate. ATP + L-Aspartate <=> ADP + 4-Phospho-L-aspartate (R00480, EC 2.7.2.4). Catalysed by aspartate kinase: HG718_01070.
Step 2: 4-Phospho-L-aspartate <=> L-Aspartate 4-semialdehyde. L-Aspartate 4-semialdehyde + Orthophosphate + NADP+ <=> 4-Phospho-L-aspartate + NADPH + H+ (R02291, EC 1.2.1.11). Catalysed by aspartate-semialdehyde dehydrogenase: HG718_14750.
Step 3: L-Aspartate 4-semialdehyde <=> L-2,4-Diaminobutanoate. L-Glutamate + L-Aspartate 4-semialdehyde <=> 2-Oxoglutarate + L-2,4-Diaminobutanoate (R06977, EC 2.6.1.76). Catalysed by diaminobutyrate-2-oxoglutarate transaminase: ectB (HG718_04755).
Step 4: L-2,4-Diaminobutanoate <=> N(gamma)-Acetyldiaminobutyrate. L-2,4-Diaminobutanoate + Acetyl-CoA <=> N(gamma)-Acetyldiaminobutyrate + CoA (R06978, EC 2.3.1.178). Catalysed by L-2,4-diaminobutyric acid acetyltransferase: ectA (HG718_04760).
Step 5: N(gamma)-Acetyldiaminobutyrate <=> Ectoine. N(gamma)-Acetyldiaminobutyrate <=> H2O + Ectoine (R06979, EC 4.2.1.108). Catalysed by L-ectoine synthase: ectC (HG718_04750).

## Reaction sequence 2
Step 1: D-Fructose 6-phosphate + D-Glyceraldehyde 3-phosphate <=> D-Erythrose 4-phosphate + D-Xylulose 5-phosphate (R01067, EC 2.2.1.1). Catalysed by transketolase: tkt (HG718_01980).
Step 2: D-Erythrose 4-phosphate + D-Fructose 6-phosphate <=> Sedoheptulose 7-phosphate + D-Glyceraldehyde 3-phosphate. Sedoheptulose 7-phosphate + D-Glyceraldehyde 3-phosphate <=> D-Erythrose 4-phosphate + D-Fructose 6-phosphate (R08575, EC 2.2.1.2). Catalysed by transaldolase: fsa (HG718_15465).
Step 3: Sedoheptulose 7-phosphate + D-Glyceraldehyde 3-phosphate <=> D-Ribose 5-phosphate + D-Xylulose 5-phosphate (R01641, EC 2.2.1.1). Catalysed by transketolase: tkt.
Step 4: D-Xylulose 5-phosphate <=> D-Ribulose 5-phosphate. D-Ribulose 5-phosphate <=> D-Xylulose 5-phosphate (R01529, EC 5.1.3.1). Catalysed by ribulose-phosphate 3-epimerase: HG718_14015.
Step 5: D-Ribulose 5-phosphate <=> D-Ribose 5-phosphate. D-Ribose 5-phosphate <=> D-Ribulose 5-phosphate (R01056, EC 5.3.1.6). Catalysed by ribose 5-phosphate isomerase A: rpiA (HG718_08605).

## Reaction sequence 3 (genes listed for only part of it)
Step 1: Oxaloacetate + Propanoyl-CoA <=> 2-Methylcitrate. Reaction R00931. No gene is listed for this step.
Step 2: 2-Methylcitrate <=> 2-Methyl-trans-aconitate. Reaction R11263. No gene is listed for this step.
Step 3: 2-Methyl-trans-aconitate <=> (Z)-But-2-ene-1,2,3-tricarboxylate. Reaction R11264. No gene is listed for this step.
- Alternative to steps 2-3: 2-Methylcitrate <=> (Z)-But-2-ene-1,2,3-tricarboxylate. 2-Methylcitrate <=> (Z)-But-2-ene-1,2,3-tricarboxylate + H2O (R04424, EC 4.2.1.79). Catalysed by 2-methylcitrate dehydratase: HG718_01255.
Step 4: (Z)-But-2-ene-1,2,3-tricarboxylate <=> (2S,3R)-3-Hydroxybutane-1,2,3-tricarboxylate. (2S,3R)-3-Hydroxybutane-1,2,3-tricarboxylate <=> (Z)-But-2-ene-1,2,3-tricarboxylate + H2O (R04425, EC 4.2.1.99). Catalysed by aconitate hydratase A / 2-methylisocitrate dehydratase: acnA (HG718_14580).
Step 5: (2S,3R)-3-Hydroxybutane-1,2,3-tricarboxylate <=> Succinate. (2S,3R)-3-Hydroxybutane-1,2,3-tricarboxylate <=> Pyruvate + Succinate (R00409, EC 4.1.3.30). Catalysed by isocitrate/methylisocitrate lyase: aceA (HG718_02495); methylisocitrate lyase: prpB (HG718_01250).
Step 6: Succinate <=> Fumarate. Quinone + Succinate <=> Hydroquinone + Fumarate (R02164, EC 1.3.5.1). Catalysed by succinate dehydrogenase flavoprotein subunit: HG718_14805; succinate dehydrogenase iron-sulfur subunit: HG718_14810; succinate dehydrogenase cytochrome b subunit: sdhC (HG718_14795); succinate dehydrogenase membrane anchor subunit: sdhD (HG718_14800).
Step 7: Fumarate <=> (S)-Malate. (S)-Malate <=> Fumarate + H2O (R01082, EC 4.2.1.2). Catalysed by fumarate hydratase, class II: fumC (HG718_03355).
Step 8: (S)-Malate <=> Oxaloacetate. (S)-Malate + NAD+ <=> Oxaloacetate + NADH + H+ (R00342, EC 1.1.1.37). Catalysed by malate dehydrogenase: mdh (HG718_14875).

## Reaction sequence 4
Step 1: Nitrate <=> Nitrite. Nitrite + Acceptor + H2O <=> Nitrate + Reduced acceptor (R00798, EC 1.7.99.-). Catalysed by assimilatory nitrate reductase catalytic subunit: HG718_12110.
Step 2: Nitrite <=> Ammonia. Ammonia + 3 NAD+ + 2 H2O <=> Nitrite + 3 NADH + 3 H+ (R00787, EC 1.7.1.4). Catalysed by nitrite reductase [NAD(P)H] small subunit: nirD (HG718_12115); nitrite reductase [NAD(P)H] large subunit: HG718_12120. Alternatively: Ammonia + 3 NADP+ + 2 H2O <=> Nitrite + 3 NADPH + 3 H+ (R00789, EC 1.7.1.4). Catalysed by nitrite reductase [NAD(P)H] small subunit: nirD; nitrite reductase [NAD(P)H] large subunit: HG718_12120.

## Reaction sequence 5
Step 1: (S)-Malate <=> Pyruvate + CO2. (S)-Malate + NADP+ <=> Pyruvate + CO2 + NADPH + H+ (R00216, EC 1.1.1.40). Catalysed by malate dehydrogenase (oxaloacetate-decarboxylating)(NADP+): HG718_13275.
Step 2: Pyruvate <=> Phosphoenolpyruvate. ATP + Pyruvate + Orthophosphate <=> AMP + Phosphoenolpyruvate + Diphosphate (R00206, EC 2.7.9.1). Catalysed by pyruvate, orthophosphate dikinase: HG718_09970.

## Reaction sequence 6 (genes listed for only part of it)
Step 1: CO2 + D-Ribulose 1,5-bisphosphate <=> 3-Phospho-D-glycerate. Reaction R00024. No gene is listed for this step.
Step 2: 3-Phospho-D-glycerate <=> 3-Phospho-D-glyceroyl phosphate. ATP + 3-Phospho-D-glycerate <=> ADP + 3-Phospho-D-glyceroyl phosphate (R01512, EC 2.7.2.3). Catalysed by phosphoglycerate kinase: pgk (HG718_01970).
Step 3: 3-Phospho-D-glyceroyl phosphate <=> D-Glyceraldehyde 3-phosphate. D-Glyceraldehyde 3-phosphate + Orthophosphate + NAD+ <=> 3-Phospho-D-glyceroyl phosphate + NADH + H+ (R01061, EC 1.2.1.12). Catalysed by glyceraldehyde 3-phosphate dehydrogenase (phosphorylating): gap (HG718_01975).
Step 4: D-Glyceraldehyde 3-phosphate <=> Glycerone phosphate (R01015, EC 5.3.1.1). Catalysed by triosephosphate isomerase (TIM): HG718_07460.
Step 5: D-Glyceraldehyde 3-phosphate + Glycerone phosphate <=> D-Fructose 1,6-bisphosphate. D-Fructose 1,6-bisphosphate <=> Glycerone phosphate + D-Glyceraldehyde 3-phosphate (R01068, EC 4.1.2.13). Catalysed by fructose-bisphosphate aldolase, class I: HG718_01965; fructose-bisphosphate aldolase, class I: HG718_03135.
Step 6: D-Fructose 1,6-bisphosphate <=> D-Fructose 6-phosphate. D-Fructose 1,6-bisphosphate + H2O <=> D-Fructose 6-phosphate + Orthophosphate (R00762, EC 3.1.3.11). Catalysed by fructose-1,6-bisphosphatase II / sedoheptulose-1,7-bisphosphatase: glpX (HG718_06075).
Step 7: D-Fructose 6-phosphate + D-Glyceraldehyde 3-phosphate <=> D-Erythrose 4-phosphate + D-Xylulose 5-phosphate. Reaction R01067 (tkt), as in step 1 of reaction sequence 2.
Step 8: D-Erythrose 4-phosphate + Glycerone phosphate <=> Sedoheptulose 1,7-bisphosphate. Sedoheptulose 1,7-bisphosphate <=> Glycerone phosphate + D-Erythrose 4-phosphate (R01829, EC 4.1.2.13). Catalysed by fructose-bisphosphate aldolase, class I: HG718_01965; fructose-bisphosphate aldolase, class I: HG718_03135.
Step 9: From the product of step 7: D-Erythrose 4-phosphate + D-Fructose 6-phosphate <=> Sedoheptulose 7-phosphate + D-Glyceraldehyde 3-phosphate. Reaction R08575 (fsa), as in step 2 of reaction sequence 2.
Step 10: From the product of step 8: Sedoheptulose 1,7-bisphosphate <=> Sedoheptulose 7-phosphate. Sedoheptulose 1,7-bisphosphate + H2O <=> Sedoheptulose 7-phosphate + Orthophosphate (R01845, EC 3.1.3.11, 3.1.3.37). Catalysed by fructose-1,6-bisphosphatase II / sedoheptulose-1,7-bisphosphatase: glpX.
Step 11: Sedoheptulose 7-phosphate + D-Glyceraldehyde 3-phosphate <=> D-Ribose 5-phosphate + D-Xylulose 5-phosphate. Reaction R01641 (tkt), as in step 3 of reaction sequence 2.
Step 12: D-Ribose 5-phosphate <=> D-Ribulose 5-phosphate. Reaction R01056 (rpiA), as in step 5 of reaction sequence 2.
Step 13: From the product of step 11: D-Xylulose 5-phosphate <=> D-Ribulose 5-phosphate. Reaction R01529 (HG718_14015), as in step 4 of reaction sequence 2.
Step 14: D-Ribulose 5-phosphate <=> D-Ribulose 1,5-bisphosphate. Reaction R01523. No gene is listed for this step.

## Reaction sequence 7 (genes listed for only part of it)
Step 1: Acetyl-CoA <=> Pyruvate. Reaction R01196 or R10866. No gene is listed for this step.
Step 2: Pyruvate <=> Phosphoenolpyruvate. ATP + Pyruvate + H2O <=> AMP + Phosphoenolpyruvate + Orthophosphate (R00199, EC 2.7.9.2). Catalysed by pyruvate, water dikinase: ppsA (HG718_10790). Alternatively: Reaction R00206 (HG718_09970), as in step 2 of reaction sequence 5.
Step 3: Phosphoenolpyruvate <=> Oxaloacetate. Reaction R00345. No gene is listed for this step.
- Alternative to steps 2-3: Pyruvate <=> Oxaloacetate. ATP + Pyruvate + HCO3- <=> ADP + Orthophosphate + Oxaloacetate (R00344, EC 6.4.1.1). Catalysed by pyruvate carboxylase: HG718_10740.
Step 4: Oxaloacetate <=> (S)-Malate. Reaction R00342 (mdh), as in step 8 of reaction sequence 3.
Step 5: (S)-Malate <=> Fumarate. Reaction R01082 (fumC), as in step 7 of reaction sequence 3.
Step 6: Fumarate <=> Succinate. Reaction R02164 (HG718_14805, HG718_14810, sdhC, sdhD), as in step 6 of reaction sequence 3.
Step 7: Succinate <=> Succinyl-CoA. ATP + Succinate + CoA <=> ADP + Orthophosphate + Succinyl-CoA (R00405, EC 6.2.1.5). Catalysed by succinyl-CoA synthetase alpha subunit: sucD (HG718_14890); succinyl-CoA synthetase beta subunit: sucC (HG718_14885).
Step 8: Succinyl-CoA <=> 2-Oxoglutarate. Reaction R01197. No gene is listed for this step.
Step 9: 2-Oxoglutarate <=> Isocitrate. Isocitrate + NADP+ <=> 2-Oxoglutarate + CO2 + NADPH + H+ (R00267, EC 1.1.1.42). Catalysed by isocitrate dehydrogenase: HG718_04130, HG718_15455.
Step 10: Isocitrate <=> cis-Aconitate. Isocitrate <=> cis-Aconitate + H2O (R01900, EC 4.2.1.3). Catalysed by aconitate hydratase: acnA.
Step 11: cis-Aconitate <=> Citrate. Citrate <=> cis-Aconitate + H2O (R01325, EC 4.2.1.3). Catalysed by aconitate hydratase: acnA.
Step 12: Citrate <=> (3S)-Citryl-CoA. Reaction R01322. No gene is listed for this step.
Step 13: (3S)-Citryl-CoA <=> Oxaloacetate + Acetyl-CoA. Reaction R00354. No gene is listed for this step.

## Reaction sequence 8 (genes listed for only part of it)
Step 1: beta-D-Glucose 6-phosphate <=> D-Glucono-1,5-lactone 6-phosphate. Reaction R02736 or R10907. No gene is listed for this step.
Step 2: D-Glucono-1,5-lactone 6-phosphate <=> 6-Phospho-D-gluconate. Reaction R02035. No gene is listed for this step.
Step 3: 6-Phospho-D-gluconate <=> D-Ribulose 5-phosphate. Reaction R01528 or R10221. No gene is listed for this step.
Step 4: D-Ribulose 5-phosphate <=> D-Xylulose 5-phosphate. Reaction R01529 (HG718_14015), as in step 4 of reaction sequence 2.
Step 5: From the product of step 3: D-Ribulose 5-phosphate <=> D-Ribose 5-phosphate. Reaction R01056 (rpiA), as in step 5 of reaction sequence 2.
Step 6: D-Ribose 5-phosphate + D-Xylulose 5-phosphate <=> Sedoheptulose 7-phosphate + D-Glyceraldehyde 3-phosphate. Reaction R01641 (tkt), as in step 3 of reaction sequence 2.
Step 7: Sedoheptulose 7-phosphate + D-Glyceraldehyde 3-phosphate <=> D-Erythrose 4-phosphate + D-Fructose 6-phosphate. Reaction R08575 (fsa), as in step 2 of reaction sequence 2.
Step 8: D-Erythrose 4-phosphate + D-Xylulose 5-phosphate <=> D-Fructose 6-phosphate + D-Glyceraldehyde 3-phosphate. Reaction R01067 (tkt), as in step 1 of reaction sequence 2.
Step 9: D-Fructose 6-phosphate <=> alpha-D-Glucose 6-phosphate. alpha-D-Glucose 6-phosphate <=> D-Fructose 6-phosphate (R13199, EC 5.3.1.9). Catalysed by glucose-6-phosphate isomerase: HG718_10440.
Step 10: alpha-D-Glucose 6-phosphate <=> beta-D-Glucose 6-phosphate (R02739, EC 5.3.1.9). Catalysed by glucose-6-phosphate isomerase: HG718_10440.

## Reaction sequence 9
Step 1: Sulfate <=> Adenylyl sulfate. ATP + Sulfate <=> Diphosphate + Adenylyl sulfate (R00529, EC 2.7.7.4). Catalysed by bifunctional enzyme CysN/CysC: cysC (HG718_01310); sulfate adenylyltransferase subunit 2: HG718_01305.
Step 2: Adenylyl sulfate <=> 3'-Phosphoadenylyl sulfate. ATP + Adenylyl sulfate <=> ADP + 3'-Phosphoadenylyl sulfate (R00509, EC 2.7.1.25). Catalysed by bifunctional enzyme CysN/CysC: cysC.
Step 3: 3'-Phosphoadenylyl sulfate <=> Sulfite. Thioredoxin + 3'-Phosphoadenylyl sulfate <=> Thioredoxin disulfide + Sulfite + Adenosine 3',5'-bisphosphate (R02021, EC 1.8.4.8). Catalysed by phosphoadenosine phosphosulfate reductase: HG718_05245.
Step 4: Sulfite <=> Hydrogen sulfide. Hydrogen sulfide + 3 NADP+ + 3 H2O <=> Sulfite + 3 NADPH + 3 H+ (R00858, EC 1.8.1.2). Catalysed by sulfite reductase (NADPH) hemoprotein beta-component: HG718_09085.

## Reaction sequence 10 (genes listed for only part of it)
Step 1: S,S-Dimethyl-beta-propiothetin <=> 3-(Methylthio)propanoate. Reaction R10333. No gene is listed for this step.
Step 2: 3-(Methylthio)propanoate <=> 3-(Methylthio)propanoyl-CoA. ATP + 3-(Methylthio)propanoate + CoA <=> AMP + Diphosphate + 3-(Methylthio)propanoyl-CoA (R10820, EC 6.2.1.44). Catalysed by 3-(methylthio)propionyl---CoA ligase: HG718_09670.
Step 3: 3-(Methylthio)propanoyl-CoA <=> 3-(Methylthio)acryloyl-CoA. 3-(Methylthio)propanoyl-CoA + Acceptor <=> 3-(Methylthio)acryloyl-CoA + Reduced acceptor (R11130, EC 1.3.99.41). Catalysed by 3-(methylsulfanyl)propanoyl-CoA dehydrogenase: HG718_00785, HG718_09780, HG718_11270.
Step 4: 3-(Methylthio)acryloyl-CoA <=> Methanethiol + Acetaldehyde. Reaction R10936. No gene is listed for this step.

## Further reactions
- Acetyl-CoA <=> Malonyl-CoA. ATP + Acetyl-CoA + HCO3- <=> ADP + Orthophosphate + Malonyl-CoA (R00742, EC 6.4.1.2). Catalysed by acetyl-CoA carboxylase, biotin carboxylase subunit: accC (HG718_08095); acetyl-CoA carboxylase carboxyl transferase subunit alpha: HG718_00985; acetyl-CoA carboxylase carboxyl transferase subunit beta: HG718_12025; acetyl-CoA carboxylase biotin carboxyl carrier protein: HG718_06260, accB (HG718_08090).
- 3-Hydroxypropionyl-CoA <=> Propenoyl-CoA. 3-Hydroxypropionyl-CoA <=> Propenoyl-CoA + H2O (R03045, EC 4.2.1.17). Catalysed by enoyl-CoA hydratase: HG718_12975; 3-hydroxyacyl-CoA dehydrogenase / enoyl-CoA hydratase / 3-hydroxybutyryl-CoA epimerase: HG718_11255.
- Propenoyl-CoA <=> Propanoyl-CoA. Propanoyl-CoA + NADP+ <=> Propenoyl-CoA + NADPH + H+ (R00919, EC 1.3.1.-). Catalysed by acrylyl-CoA reductase (NADPH): HG718_09865.
- L-Malyl-CoA <=> Acetyl-CoA + Glyoxylate (R00473, EC 4.1.3.24). Catalysed by malyl-CoA/(S)-citramalyl-CoA lyase: HG718_00970.
- Propanoyl-CoA <=> L-erythro-3-Methylmalyl-CoA. Propanoyl-CoA + Glyoxylate <=> L-erythro-3-Methylmalyl-CoA (R00934, EC 4.1.3.24). Catalysed by malyl-CoA/(S)-citramalyl-CoA lyase: HG718_00970.
- L-erythro-3-Methylmalyl-CoA <=> 2-Methylfumaryl-CoA. L-erythro-3-Methylmalyl-CoA <=> 2-Methylfumaryl-CoA + H2O (R05076, EC 4.2.1.148). Catalysed by 2-methylfumaryl-CoA hydratase: HG718_14780.
- (3S)-Citramalyl-CoA <=> Acetyl-CoA + Pyruvate (R00237, EC 4.1.3.25). Catalysed by malyl-CoA/(S)-citramalyl-CoA lyase: HG718_00970.
- Crotonoyl-CoA <=> (S)-3-Hydroxybutanoyl-CoA. (S)-3-Hydroxybutanoyl-CoA <=> Crotonoyl-CoA + H2O (R03026, EC 4.2.1.17). Catalysed by enoyl-CoA hydratase: HG718_12975; 3-hydroxyacyl-CoA dehydrogenase / enoyl-CoA hydratase / 3-hydroxybutyryl-CoA epimerase: HG718_11255.
- (S)-3-Hydroxybutanoyl-CoA <=> Acetoacetyl-CoA. (S)-3-Hydroxybutanoyl-CoA + NAD+ <=> Acetoacetyl-CoA + NADH + H+ (R01975, EC 1.1.1.35). Catalysed by 3-hydroxyacyl-CoA dehydrogenase / enoyl-CoA hydratase / 3-hydroxybutyryl-CoA epimerase: HG718_11255; 3-hydroxyacyl-CoA dehydrogenase: HG718_01385.
- Acetoacetyl-CoA <=> Acetyl-CoA. 2 Acetyl-CoA <=> CoA + Acetoacetyl-CoA (R00238, EC 2.3.1.9). Catalysed by acetyl-CoA C-acetyltransferase: HG718_06965, HG718_07850, HG718_08485, HG718_11115, HG718_11260, HG718_15295.
- (2S)-Methylsuccinyl-CoA <=> 2-Methylfumaryl-CoA. (2S)-Methylsuccinyl-CoA + Electron-transferring flavoprotein <=> 2-Methylfumaryl-CoA + Reduced electron-transferring flavoprotein (R09293, EC 1.3.8.12). Catalysed by (2S)-methylsuccinyl-CoA dehydrogenase: HG718_00340.
- Oxaloacetate + Acetyl-CoA <=> Citrate. Citrate + CoA <=> Acetyl-CoA + H2O + Oxaloacetate (R00351, EC 2.3.3.1). Catalysed by citrate synthase: gltA (HG718_07525).
- Isocitrate <=> Oxalosuccinate. Isocitrate + NADP+ <=> Oxalosuccinate + NADPH + H+ (R01899, EC 1.1.1.42). Catalysed by isocitrate dehydrogenase: HG718_04130, HG718_15455.
- Oxalosuccinate <=> 2-Oxoglutarate. Oxalosuccinate <=> 2-Oxoglutarate + CO2 (R00268, EC 1.1.1.42). Catalysed by isocitrate dehydrogenase: HG718_04130, HG718_15455.
- 2-Oxoglutarate <=> L-Glutamate. L-Glutamate + NADP+ + H2O <=> 2-Oxoglutarate + Ammonia + NADPH + H+ (R00248, EC 1.4.1.13). Catalysed by glutamate synthase (NADPH) large chain: gltB (HG718_01445); glutamate synthase (NADPH) small chain: HG718_01440.
- 5-Oxopentanoate <=> Glutarate. 5-Oxopentanoate + NAD+ + H2O <=> Glutarate + NADH + H+ (R02401, EC 1.2.1.20). Catalysed by succinate-semialdehyde dehydrogenase / glutarate-semialdehyde dehydrogenase: HG718_08610.
- Glutaryl-CoA <=> Crotonoyl-CoA. Glutaryl-CoA + Electron-transferring flavoprotein <=> Crotonoyl-CoA + Reduced electron-transferring flavoprotein + CO2 (R02488, EC 1.3.8.6). Catalysed by glutaryl-CoA dehydrogenase: HG718_09355.
- Glycine <=> L-Serine. 5,10-Methylenetetrahydrofolate + Glycine + H2O <=> Tetrahydrofolate + L-Serine (R00945, EC 2.1.2.1). Catalysed by glycine hydroxymethyltransferase: HG718_05865.
- Hydroxypyruvate <=> D-Glycerate. D-Glycerate + NAD+ <=> Hydroxypyruvate + NADH + H+ (R01388, EC 1.1.1.26). Catalysed by glyoxylate reductase: HG718_13025.
- 2-Phospho-D-glycerate <=> Phosphoenolpyruvate. 2-Phospho-D-glycerate <=> Phosphoenolpyruvate + H2O (R00658, EC 4.2.1.11). Catalysed by enolase 1/2/3: eno (HG718_07370).
- trans-Cinnamate <=> cis-3-(3-Carboxyethenyl)-3,5-cyclohexadiene-1,2-diol. trans-Cinnamate + Oxygen + NADH + H+ <=> cis-3-(3-Carboxyethenyl)-3,5-cyclohexadiene-1,2-diol + NAD+ (R06783, EC 1.14.12.19). Catalysed by 3-phenylpropionate/trans-cinnamate dioxygenase ferredoxin reductase component: HG718_11980.
- 2-(1,2-Epoxy-1,2-dihydrophenyl)acetyl-CoA <=> 2-Oxepin-2(3H)-ylideneacetyl-CoA (R09837, EC 5.3.3.18). Catalysed by 2-(1,2-epoxy-1,2-dihydrophenyl)acetyl-CoA isomerase: HG718_07930, HG718_07935, HG718_09620.
- 3-Oxo-5,6-dehydrosuberyl-CoA <=> 5-Carboxy-2-pentenoyl-CoA. 3-Oxo-5,6-dehydrosuberyl-CoA + CoA <=> 5-Carboxy-2-pentenoyl-CoA + Acetyl-CoA (R09839, EC 2.3.1.223). Catalysed by 2-(1,2-epoxy-1,2-dihydrophenyl)acetyl-CoA isomerase: HG718_07930, HG718_07935, HG718_09620.
- 5-Carboxy-2-pentenoyl-CoA <=> (3S)-3-Hydroxyadipyl-CoA. 5-Carboxy-2-pentenoyl-CoA + H2O <=> (3S)-3-Hydroxyadipyl-CoA (R06942, EC 4.2.1.17). Catalysed by enoyl-CoA hydratase: HG718_12975; 3-hydroxyacyl-CoA dehydrogenase / enoyl-CoA hydratase / 3-hydroxybutyryl-CoA epimerase: HG718_11255.
- (3S)-3-Hydroxyadipyl-CoA <=> 3-Oxoadipyl-CoA. (3S)-3-Hydroxyadipyl-CoA + NAD+ <=> 3-Oxoadipyl-CoA + NADH + H+ (R06941, EC 1.1.1.157, 1.1.1.35). Catalysed by 3-hydroxybutyryl-CoA dehydrogenase: HG718_00290; 3-hydroxyacyl-CoA dehydrogenase / enoyl-CoA hydratase / 3-hydroxybutyryl-CoA epimerase: HG718_11255.
- Acetate <=> Acetyl-CoA. ATP + Acetate + CoA <=> AMP + Diphosphate + Acetyl-CoA (R00235, EC 6.2.1.1). Catalysed by acetyl-CoA synthetase: acs (HG718_14055).
- 10-Formyltetrahydrofolate <=> 5,10-Methenyltetrahydrofolate. 5,10-Methenyltetrahydrofolate + H2O <=> 10-Formyltetrahydrofolate + H+ (R01655, EC 3.5.4.9). Catalysed by methylenetetrahydrofolate dehydrogenase (NADP+) / methenyltetrahydrofolate cyclohydrolase: folD (HG718_14345).
- 5,10-Methenyltetrahydrofolate <=> 5,10-Methylenetetrahydrofolate. 5,10-Methylenetetrahydrofolate + NADP+ <=> 5,10-Methenyltetrahydrofolate + NADPH (R01220, EC 1.5.1.5). Catalysed by methylenetetrahydrofolate dehydrogenase (NADP+) / methenyltetrahydrofolate cyclohydrolase: folD.
- 5,10-Methylenetetrahydrofolate <=> 5-Methyltetrahydrofolate. 5-Methyltetrahydrofolate + NAD+ <=> 5,10-Methylenetetrahydrofolate + NADH + H+ (R07168, EC 1.5.1.54). Catalysed by methylenetetrahydrofolate reductase (NADH): metF (HG718_03155).
- (2R)-3-Sulfolactate <=> 3-Sulfopyruvate. (2R)-3-Sulfolactate + NAD+ <=> 3-Sulfopyruvate + NADH + H+ (R07136, EC 1.1.1.37). Catalysed by malate dehydrogenase: mdh.
- 3-Oxopropanoate <=> Acetyl-CoA. 3-Oxopropanoate + CoA + NAD+ <=> Acetyl-CoA + CO2 + NADH + H+ (R00705, EC 1.2.1.18, 1.2.1.27). Catalysed by malonate-semialdehyde dehydrogenase (acetylating) / methylmalonate-semialdehyde dehydrogenase: HG718_14850.
- 3-Oxopropanoate <=> Acetyl-CoA. 3-Oxopropanoate + CoA + NADP+ <=> Acetyl-CoA + CO2 + NADPH + H+ (R00706, EC 1.2.1.18). Catalysed by malonate-semialdehyde dehydrogenase (acetylating) / methylmalonate-semialdehyde dehydrogenase: HG718_14850.
- D-Fructose 6-phosphate <=> D-Fructose 1,6-bisphosphate. ATP + D-Fructose 6-phosphate <=> ADP + D-Fructose 1,6-bisphosphate (R00756, EC 2.7.1.11). Catalysed by ATP-dependent phosphofructokinase / diphosphate-dependent phosphofructokinase: HG718_10535, HG718_10540.
- Oxaloacetate <=> Phosphoenolpyruvate. ATP + Oxaloacetate <=> ADP + Phosphoenolpyruvate + CO2 (R00341, EC 4.1.1.49). Catalysed by phosphoenolpyruvate carboxykinase (ATP): HG718_11920.
- 2-Oxo-2,3-dihydrofuran-5-acetate <=> 3-Oxoadipate. 2-Oxo-2,3-dihydrofuran-5-acetate + H2O <=> 3-Oxoadipate (R02991, EC 3.1.1.24). Catalysed by 3-oxoadipate enol-lactonase: HG718_04355.
- Acetaldehyde <=> Acetate. Acetaldehyde + NAD+ + H2O <=> Acetate + NADH + H+ (R00710, EC 1.2.1.3). Catalysed by aldehyde dehydrogenase (NAD+): HG718_10965.
- Glycolate <=> Glyoxylate. Glycolate + NAD+ <=> Glyoxylate + NADH + H+ (R00717, EC 1.1.1.26). Catalysed by glyoxylate reductase: HG718_13025.
- (S)-Malate <=> Glyoxylate. (S)-Malate + CoA <=> Acetyl-CoA + H2O + Glyoxylate (R00472, EC 2.3.3.9). Catalysed by malate synthase: HG718_09420.
- Pyruvate <=> Phosphoenolpyruvate. ATP + Pyruvate <=> ADP + Phosphoenolpyruvate (R00200, EC 2.7.1.40). Catalysed by pyruvate kinase: pyk (HG718_01735).
- Phosphonoacetaldehyde <=> Acetaldehyde. Phosphonoacetaldehyde + H2O <=> Acetaldehyde + Orthophosphate (R00747, EC 3.11.1.1). Catalysed by phosphonoacetaldehyde hydrolase: HG718_11660.
- Pyruvate <=> Acetyl-CoA. Pyruvate + CoA + NAD+ <=> Acetyl-CoA + CO2 + NADH + H+ (R00209, EC 1.2.1.104). Catalysed by pyruvate dehydrogenase E1 component subunit alpha: pdhA (HG718_07345); pyruvate dehydrogenase E1 component subunit beta: HG718_07340; dihydrolipoyl dehydrogenase: lpdA (HG718_07325), HG718_14910; pyruvate dehydrogenase E2 component (dihydrolipoyllysine-residue acetyltransferase): HG718_07330.
- Succinate semialdehyde <=> Succinate. Succinate semialdehyde + NAD+ + H2O <=> Succinate + NADH + H+ (R00713, EC 1.2.1.16). Catalysed by succinate-semialdehyde dehydrogenase / glutarate-semialdehyde dehydrogenase: HG718_08610.
- Succinate semialdehyde <=> Succinate. Succinate semialdehyde + NADP+ + H2O <=> Succinate + NADPH + H+ (R00714, EC 1.2.1.16, 1.2.1.79). Catalysed by succinate-semialdehyde dehydrogenase / glutarate-semialdehyde dehydrogenase: HG718_08610.
- (S)-3-Hydroxybutanoyl-CoA <=> Acetoacetyl-CoA. (S)-3-Hydroxybutanoyl-CoA + NADP+ <=> Acetoacetyl-CoA + NADPH + H+ (R01976, EC 1.1.1.157). Catalysed by 3-hydroxybutyryl-CoA dehydrogenase: HG718_00290.
- Adipyl-CoA <=> 5-Carboxy-2-pentenoyl-CoA. Adipyl-CoA + FAD <=> 5-Carboxy-2-pentenoyl-CoA + FADH2 (R06943, EC 1.3.99.-). Catalysed by acyl-CoA dehydrogenase: HG718_08655.
- L-Glutamate <=> L-Glutamine. 2 L-Glutamate + NADP+ <=> L-Glutamine + 2-Oxoglutarate + NADPH + H+ (R00114, EC 1.4.1.13). Catalysed by glutamate synthase (NADPH) large chain: gltB; glutamate synthase (NADPH) small chain: HG718_01440.
- 2-Oxoglutarate <=> Succinyl-CoA. 2-Oxoglutarate + CoA + NAD+ <=> Succinyl-CoA + CO2 + NADH + H+ (R08549, EC 1.2.1.105). Catalysed by 2-oxoglutarate dehydrogenase E1 component: HG718_14895; dihydrolipoyl dehydrogenase: lpdA, HG718_14910; 2-oxoglutarate dehydrogenase E2 component (dihydrolipoamide succinyltransferase): odhB (HG718_14900).
- 4-Aminobutanoate <=> Succinate semialdehyde. 4-Aminobutanoate + Pyruvate <=> Succinate semialdehyde + L-Alanine (R10178, EC 2.6.1.96). Catalysed by 4-aminobutyrate---pyruvate transaminase: HG718_09685.
- L-Glutamate <=> L-Glutamyl-tRNA(Glu). tRNA(Glu) + L-Glutamate + ATP <=> L-Glutamyl-tRNA(Glu) + Diphosphate + AMP (R05578, EC 6.1.1.17). Catalysed by glutamyl-tRNA synthetase: HG718_07520, HG718_08565.

The pathway described above: Microbial metabolism in diverse environments - Pyruvatibacter mobilis
KEGG pathway pmob01120
Class: Pathway map
